AGORA 1.03 Parabacteroides gordonii DSM 23371: CoA synthesis
Organism: Parabacteroides gordonii DSM 23371
11 reactions and 12 genes.

1. acyl-carrier protein synthase, EC 2.7.8.7
   apoprotein + CoA -> acyl carrier protein + H+ + adenosine 3,5-bismonophosphate(4-)  (cytosol)
   Genes: g.207225.CDS.149

2. 2 dehydropantoate formaldehyde lyase 3 methyl 2 oxobutanoate forming
   2-Dehydropantoate <-> 3-methyl-2-oxobutanoate + formaldehyde  (cytosol)
   Genes: g.207225.CDS.1497 or g.207225.CDS.1919

3. 3-methyl-2-oxobutanoate hydroxymethyltransferase, EC 2.1.2.11
   3-methyl-2-oxobutanoate + H2O + 5,10-Methylenetetrahydrofolate -> 2-Dehydropantoate + 5,6,7,8-Tetrahydrofolate  (cytosol)
   Genes: g.207225.CDS.2097 or (g.207225.CDS.1497 or g.207225.CDS.1919)

4. 2 dehydropantoate 2 reductase
   2-Dehydropantoate + H+ + NADPH <-> NADP+ + (R)-Pantoate  (cytosol)
   Genes: g.207225.CDS.4133 or g.207225.CDS.5302 or g.207225.CDS.5302

5. pantothenate synthase, EC 6.3.2.1
   beta-alanine + ATP + (R)-Pantoate -> AMP + H+ + (R)-Pantothenate + Diphosphate  (cytosol)
   Genes: g.207225.CDS.2827

6. Pantothenate Kinase, EC 2.7.1.33
   ATP + (R)-Pantothenate -> D-4-Phosphopantothenate + ADP + H+  (cytosol)
   Genes: g.207225.CDS.3244 or g.207225.CDS.48

7. Phosphopantothenate-Cysteine Ligase, EC 6.3.2, 6.3.2.5
   D-4-Phosphopantothenate + ATP + L-cysteine -> N-((R)-4-Phosphopantothenoyl)-L-cysteine + AMP + H+ + Diphosphate  (cytosol)
   Genes: g.207225.CDS.992

8. Phosphopantothenoylcysteine Decarboxylase, EC 4.1.1.36
   N-((R)-4-Phosphopantothenoyl)-L-cysteine + H+ -> CO2 + Pantetheine 4-phosphate  (cytosol)
   Genes: g.207225.CDS.992 and g.207225.CDS.992

9. Phosphopantetheine Adenylyltransferase (Ec 2.7.7.3)
   ATP + H+ + Pantetheine 4-phosphate -> Dephospho-CoA + Diphosphate  (cytosol)
   Genes: g.207225.CDS.1750

10. Dephospho Coenzyme A Kinase, EC 2.7.1.24
   ATP + Dephospho-CoA -> ADP + CoA + H+  (cytosol)
   Genes: g.207225.CDS.1428

11. (R)-4-Phosphopantothenate:L-Cysteine Ligase Ec:6.3.2.5
   D-4-Phosphopantothenate + CTP + L-cysteine -> N-((R)-4-Phosphopantothenoyl)-L-cysteine + CMP + H+ + Diphosphate  (cytosol)
   Genes: g.207225.CDS.992